762211.0 (lanl/friendlyNets): 6-hydroxymethyl-dihydropterin diphosphate biosynthesis II (Methanocaldococcus)
Organism: Bifidobacterium stellenboschense
3 reactions.
The model file names no subsystems; reactions are grouped by the subsystem or pathway that their identifiers have in BiGG, VMH, KEGG or MetaCyc, so a group may be only a fragment of its pathway.

reaction | equation | compartment | EC | gene rule | PMID
GTP cyclohydrolase IV | H2O + GTP -> PPi + Formate + 2 H+ + (4R)-4-[(S)-(2-amino-4-oxo-3,4,7,8-tetrahydropteridin-6-yl)(hydroxy)methyl]-1,3,2-dioxaphospholan-2-olate 2-oxide | cytosol | 3.5.4.39 | - | -
7,8-dihydroneopterin 2',3'-cyclic phosphate 2'-phosphodiesterase | (4R)-4-[(S)-(2-amino-4-oxo-3,4,7,8-tetrahydropteridin-6-yl)(hydroxy)methyl]-1,3,2-dioxaphospholan-2-olate 2-oxide + H2O -> (1S,2R)-1-(2-amino-4-oxo-3,4,7,8-tetrahydropteridin-6-yl)-1,3-dihydroxypropan-2-yl phosphate + H+ | cytosol | - | - | -
RXN-12358 | H2O + (1S,2R)-1-(2-amino-4-oxo-3,4,7,8-tetrahydropteridin-6-yl)-1,3-dihydroxypropan-2-yl phosphate -> Phosphate + Dihydroneopterin | cytosol | 3.6.1.- | - | -